One subsystem of brain_model (sysbiolux/ISB705MetabolicNetworkModeling), a genome-scale metabolic model of Homo sapiens: 8 reactions and 5 genes.

1. Glutamine Phosphoribosyldiphosphate Amidotransferase, EC 2.4.2.14
   H2O + L-Glutamine + Phosphoribosyl pyrophosphate -> L-Glutamic acid + Pyrophosphate + 5-Phosphoribosylamine  (cytosol)
   Genes: PPAT
   KEGG R01072; MetaNetX MNXR100287

2. Phosphoribosylglycinamide Synthase, EC 6.3.4.13
   ATP + Glycine + 5-Phosphoribosylamine -> Hydrogen Ion + ADP + Phosphate + Glycineamideribotide  (cytosol)
   Genes: GART or GART
   KEGG R04144; MetaNetX MNXR103139

3. Phosphoribosylglycinamide Formyltransferase, EC 2.1.2.2
   10-Formyltetrahydrofolate + Glycineamideribotide <-> Hydrogen Ion + Tetrahydrofolic acid + 5'-Phosphoribosyl-N-formylglycinamide  (cytosol)
   Genes: GART or GART
   KEGG R04325; MetaNetX MNXR99623

4. Phosphoribosylformylglycinamidine Synthase, EC 6.3.5.3
   H2O + ATP + L-Glutamine + 5'-Phosphoribosyl-N-formylglycinamide -> Hydrogen Ion + L-Glutamic acid + ADP + Phosphate + Phosphoribosylformylglycineamidine  (cytosol)
   Genes: PFAS
   MetaNetX MNXR103165

5. 2- (Formamido)-N1- (5-Phosphoribosyl)Acetamidine Cyclo-Ligase (ADP-Forming), EC 6.3.3.1
   ATP + Phosphoribosylformylglycineamidine -> 2 Hydrogen Ion + ADP + Phosphate + 5-Aminoimidazole ribonucleotide  (cytosol)
   Genes: GART

6. Phosphoribosylaminoimidazole Carboxylase, EC 4.1.1.21
   CO2 + 5-Aminoimidazole ribonucleotide <-> Hydrogen Ion + 5-amino-1-(5-phospho-D-ribosyl)imidazole-4-carboxylate  (cytosol)
   Genes: PAICS
   MetaNetX MNXR95646

7. Phosphoribosylaminoimidazolesuccinocarboxamide Synthase, EC 1.3.99.3
   ATP + 5-amino-1-(5-phospho-D-ribosyl)imidazole-4-carboxylate + L-Aspartic acid -> Hydrogen Ion + ADP + Phosphate + SAICAR  (cytosol)
   Genes: PAICS

8. Adenylosuccinate Lyase, EC 4.3.2.2
   SAICAR -> Fumaric acid + AICAR  (cytosol)
   Genes: ADSL or ADSL

Genes: ADSL, PAICS, GART, PPAT, PFAS

Subsystem: Purine synthesis